Reactions with no subsystem in an organism or community that the file does not name (part 7 of 55)
Subsystem of kbase_com (YunliEricHsieh/IMIC), a genome-scale metabolic model of an organism or community that the file does not name. It holds 17801 reactions and 8710 genes.

reaction | equation | compartment | EC | gene rule | PMID
MNXR151536_c14_r | MNXM739946 + MNXM735090 -> MNXM730763 | cytosol_14 | - | HLV39_RS06970 | -
MNXR146414_c14 | MNXM737787 + MNXM730763 -> H2O + MNXM739946 + MNXM741553 | cytosol_14 | - | HLV39_RS05460 | -
MNXR112107_c14 | MNXM739946 + MNXM733314 -> MNXM1107898 + MNXM258 | cytosol_14 | - | HLV39_RS04175 or HLV39_RS00815 | -
MNXR144996_c14 | MNXM1107898 + MNXM37 -> MNXM741173 + MNXM1104065 | cytosol_14 | - | HLV39_RS13590 and HLV39_RS04980 | -
MNXR115917_c14 | H2O + MNXM1104065 -> MNXM729302 + MNXM1107898 | cytosol_14 | - | HLV39_RS14215 | -
MNXR191976_c14_r | MNXM1107898 -> MNXM1105856 | cytosol_14 | - | HLV39_RS06145 | -
MNXR191976_c14 | MNXM1105856 -> MNXM1107898 | cytosol_14 | - | HLV39_RS05600 | -
MNXR112107_c14_r | MNXM1107898 + MNXM258 -> MNXM739946 + MNXM733314 | cytosol_14 | - | HLV39_RS08610 | -
MNXR152015_c14 | MNXM739946 + MNXM733314 -> MNXM1104056 + MNXM186 | cytosol_14 | - | HLV39_RS06575 and HLV39_RS06570 | -
MNXR189850_c14 | MNXM1104056 -> MNXM145 | cytosol_14 | - | (HLV39_RS15705 and HLV39_RS15710 and HLV39_RS12765 and HLV39_RS12760) or HLV39_RS00065 | -
MNXR104083_c14 | MNXM145 -> MNXM186 | cytosol_14 | - | HLV39_RS01905 or HLV39_RS09060 or HLV39_RS01905 or HLV39_RS01910 | -
MNXR106812_c14_r | MNXM258 + MNXM186 -> MNXM739946 + MNXM1107898 | cytosol_14 | - | HLV39_RS06970 | -
MNXR191975_c14_r | MNXM1107898 -> MNXM1105858 | cytosol_14 | - | HLV39_RS14040 | -
MNXR191975_c14 | MNXM1105858 -> MNXM1107898 | cytosol_14 | - | - | -
MNXR145962_c14_r | MNXM1105858 -> MNXM1106068 | cytosol_14 | - | (HLV39_RS04235 and HLV39_RS09835 and HLV39_RS12110 and HLV39_RS09980 and HLV39_RS03725 and HLV39_RS11610 and HLV39_RS10195 and HLV39_RS10095 and HLV39_RS13965) or HLV39_RS14050 | -
MNXR133779_c14 | MNXM394 + MNXM1106068 -> MNXM11 + MNXM1105949 | cytosol_14 | - | HLV39_RS05730 or HLV39_RS11975 | -
MNXR152166_c14 | MNXM1101474 + MNXM1106068 -> MNXM11 + MNXM1104702 | cytosol_14 | - | HLV39_RS13915 and HLV39_RS13200 | -
MNXR144718_c14 | 24 MNXM1104702 + MNXM5882 -> 24 MNXM1102128 + MNXM8988 | cytosol_14 | - | HLV39_RS14040 | -
MNXR188501_c14 | MNXM3 + MNXM1102128 -> MNXM40333 + MNXM1101474 | cytosol_14 | - | HLV39_RS11975 | -
MNXR188728_c14 | MNXM23 + MNXM1101474 -> MNXM1 + MNXM73 + MNXM1102128 | cytosol_14 | - | HLV39_RS05730 | -
MNXR144718_c14_r | 24 MNXM1102128 + MNXM8988 -> 24 MNXM1104702 + MNXM5882 | cytosol_14 | - | HLV39_RS12035 or HLV39_RS12580 or HLV39_RS04940 | -
MNXR144719_c14 | 24 MNXM1104702 + MNXM5827 -> 24 MNXM1102128 + MNXM8893 | cytosol_14 | - | HLV39_RS14215 | -
MNXR151860_c14_r | MNXM1102128 + MNXM739669 -> MNXM1104529 + MNXM732762 | cytosol_14 | - | HLV39_RS06970 | -
MNXR151860_c14 | MNXM1104529 + MNXM732762 -> MNXM1102128 + MNXM739669 | cytosol_14 | - | HLV39_RS07495 and HLV39_RS04755 | -
MNXR136303_c14_r | 24 MNXM1102128 + MNXM8989 -> 24 MNXM1104529 + MNXM5882 | cytosol_14 | - | HLV39_RS11680 and HLV39_RS01700 | -
MNXR189886_c14 | H2O + MNXM1104529 -> MNXM1102128 + MNXM1105881 | cytosol_14 | - | HLV39_RS14360 | -
MNXR136310_c14_r | 24 MNXM1102128 + MNXM8312 -> 24 MNXM1104529 + MNXM5623 | cytosol_14 | - | HLV39_RS15590 | -
MNXR136303_c14 | 24 MNXM1104529 + MNXM5882 -> 24 MNXM1102128 + MNXM8989 | cytosol_14 | - | HLV39_RS09740 | -
MNXR145456_c14_r | MNXM1102128 + MNXM727331 -> MNXM722355 + MNXM731934 | cytosol_14 | - | HLV39_RS03055 | -
MNXR145456_c14 | MNXM722355 + MNXM731934 -> MNXM1102128 + MNXM727331 | cytosol_14 | - | HLV39_RS00880 | -
MNXR144719_c14_r | 24 MNXM1102128 + MNXM8893 -> 24 MNXM1104702 + MNXM5827 | cytosol_14 | - | HLV39_RS09780 and HLV39_RS02765 | -
MNXR152254_c14 | MNXM1104702 -> MNXM1104754 | cytosol_14 | - | HLV39_RS13930 and HLV39_RS01090 and HLV39_RS06605 and HLV39_RS12500 and HLV39_RS00495 | -
MNXR152254_c14_r | MNXM1104754 -> MNXM1104702 | cytosol_14 | - | HLV39_RS00685 | -
MNXR152229_c14 | 45 MNXM1104702 + MNXM7696 -> 45 MNXM1102128 + MNXM12742 | cytosol_14 | - | HLV39_RS01170 | -
MNXR152229_c14_r | 45 MNXM1102128 + MNXM12742 -> 45 MNXM1104702 + MNXM7696 | cytosol_14 | - | HLV39_RS13305 | -
MNXR144723_c14 | 24 MNXM1104702 + MNXM5797 -> 24 MNXM1102128 + MNXM8776 | cytosol_14 | - | HLV39_RS05885 | -
MNXR136309_c14_r | 24 MNXM1102128 + MNXM8772 -> 24 MNXM1104529 + MNXM5794 | cytosol_14 | - | HLV39_RS11975 | -
MNXR136310_c14 | 24 MNXM1104529 + MNXM5623 -> 24 MNXM1102128 + MNXM8312 | cytosol_14 | - | HLV39_RS07800 | -
MNXR146661_c14_r | MNXM1102128 + MNXM728115 -> MNXM1104529 + MNXM732171 | cytosol_14 | - | HLV39_RS05785 | -
MNXR151539_c14 | MNXM1104529 -> MNXM1101258 | cytosol_14 | - | - | -
MNXR152100_c14 | 2 MNXM8 + H2O + MNXM1101258 -> 2 MNXM10 + 3 MNXM1 + MNXM1105744 | cytosol_14 | - | HLV39_RS05260 or HLV39_RS00010 | -
MNXR134935_c14 | MNXM10 + MNXM1 + MNXM8024 -> MNXM8 + MNXM8022 | cytosol_14 | - | HLV39_RS00105 or (HLV39_RS09915 and HLV39_RS00110 and HLV39_RS10020 and HLV39_RS10345) or HLV39_RS00095 or HLV39_RS00100 or (HLV39_RS00115 and HLV39_RS16045 and HLV39_RS10025) | -
MNXR146103_c14 | MNXM8 + MNXM737312 -> MNXM10 + MNXM13 + MNXM153 | cytosol_14 | - | HLV39_RS03150 | -
MNXR134930_c14 | MNXM10 + MNXM1 + MNXM8149 -> MNXM8 + MNXM8147 | cytosol_14 | - | HLV39_RS14840 | -
MNXR109761_c14 | MNXM8 + MNXM759 -> MNXM10 + MNXM1 + MNXM1979 | cytosol_14 | - | HLV39_RS01785 | -
MNXR134944_c14 | MNXM10 + MNXM1 + MNXM8221 -> MNXM8 + MNXM8219 | cytosol_14 | - | HLV39_RS06970 | -
MNXR101887_c14 | MNXM8 + MNXM394 -> MNXM1 + MNXM5 + MNXM152 | cytosol_14 | - | HLV39_RS10380 | -
MNXR101937_c14 | MNXM3 + MNXM152 -> MNXM40333 + MNXM394 | cytosol_14 | - | HLV39_RS01380 | -
MNXR97809_c14 | H2O + MNXM394 -> 2 MNXM1 + MNXM11 + MNXM257 | cytosol_14 | - | HLV39_RS07640 | -
MNXR135983_c14 | 2 MNXM1 + MNXM92576 -> MNXM13 + MNXM1945 | cytosol_14 | - | HLV39_RS14360 | -
MNXR145228_c14 | MNXM1 + MNXM39 + MNXM1107795 -> H2O + MNXM726701 | cytosol_14 | - | HLV39_RS04985 | -
MNXR145228_c14_r | H2O + MNXM726701 -> MNXM1 + MNXM39 + MNXM1107795 | cytosol_14 | - | HLV39_RS12035 or HLV39_RS12580 or HLV39_RS04940 | -
MNXR192595_c14 | MNXM1 + MNXM1105937 + MNXM1104451 -> MNXM13 + MNXM1105762 + MNXM1104270 | cytosol_14 | - | HLV39_RS01975 or HLV39_RS01965 | -
MNXR152832_c14 | MNXM1105762 + MNXM1104781 -> MNXM1 + MNXM1105937 + MNXM1104531 | cytosol_14 | - | HLV39_RS10645 | -
MNXR153363_c14 | MNXM1277 + MNXM1104531 -> MNXM727276 + MNXM740145 | cytosol_14 | - | HLV39_RS13810 | -
MNXR134818_c14 | MNXM3 + MNXM727276 + MNXM3273 -> MNXM11 + MNXM728294 + MNXM5746 | cytosol_14 | - | HLV39_RS15510 | -
MNXR136207_c14 | MNXM66 + MNXM5746 -> MNXM727276 + MNXM9621 | cytosol_14 | - | HLV39_RS05885 | -
MNXR134816_c14 | MNXM3 + MNXM727276 + MNXM4586 -> MNXM11 + MNXM728294 + MNXM5745 | cytosol_14 | - | (HLV39_RS04235 and HLV39_RS09835 and HLV39_RS12110 and HLV39_RS09980 and HLV39_RS03725 and HLV39_RS11610 and HLV39_RS10195 and HLV39_RS10095 and HLV39_RS13965) or HLV39_RS14050 | -
MNXR136206_c14 | MNXM66 + MNXM5745 -> MNXM727276 + MNXM9604 | cytosol_14 | - | HLV39_RS08085 | -
MNXR134819_c14 | MNXM3 + MNXM727276 + MNXM4587 -> MNXM11 + MNXM728294 + MNXM5742 | cytosol_14 | - | HLV39_RS14580 | -
MNXR136203_c14 | MNXM66 + MNXM5742 -> MNXM727276 + MNXM9603 | cytosol_14 | - | HLV39_RS03150 | -
MNXR145883_c14 | MNXM3 + MNXM727276 + MNXM737266 -> 2 MNXM1 + MNXM11 + MNXM728294 + MNXM1104563 | cytosol_14 | - | HLV39_RS15205 | -
MNXR188607_c14 | MNXM1 + MNXM735438 + MNXM738702 + MNXM1104563 -> H2O + MNXM5 + MNXM2919 | cytosol_14 | - | - | -
MNXR153413_c14 | MNXM5 + MNXM730435 -> MNXM1 + MNXM738702 + MNXM622 | cytosol_14 | - | HLV39_RS14235 | -
MNXR145557_c14 | MNXM1 + MNXM1106093 + MNXM740696 -> MNXM727276 + MNXM731940 | cytosol_14 | - | HLV39_RS04345 | -
MNXR136034_c14 | MNXM3 + MNXM727276 + MNXM900 -> MNXM11 + MNXM728294 + MNXM56353 | cytosol_14 | - | HLV39_RS06095 | -
MNXR189826_c14_r | MNXM1 + MNXM728294 + MNXM1104453 -> MNXM3 + MNXM1104056 | cytosol_14 | - | HLV39_RS04745 | -
MNXR189826_c14 | MNXM3 + MNXM1104056 -> MNXM1 + MNXM728294 + MNXM1104453 | cytosol_14 | - | (HLV39_RS04235 and HLV39_RS09835 and HLV39_RS12110 and HLV39_RS09980 and HLV39_RS03725 and HLV39_RS11610 and HLV39_RS10195 and HLV39_RS10095 and HLV39_RS13965) or HLV39_RS14050 | -
MNXR153057_c14 | MNXM3 + MNXM1104453 -> MNXM1 + MNXM11 + MNXM728134 | cytosol_14 | - | HLV39_RS14490 or HLV39_RS14490 | -
MNXR136231_c14 | 2 MNXM1 + MNXM11397 -> MNXM13 + MNXM7307 | cytosol_14 | - | HLV39_RS11875 | -
MNXR149443_c14 | MNXM1 + MNXM735438 + MNXM738702 + MNXM90440 -> H2O + MNXM5 + MNXM1104278 | cytosol_14 | - | HLV39_RS11975 | -
MNXR96238_c14 | H2O + MNXM5 + MNXM457 -> 2 MNXM1 + MNXM738702 + MNXM289 | cytosol_14 | - | HLV39_RS03995 | -
MNXR190874_c14 | MNXM1 + MNXM529 -> MNXM13 + MNXM1106164 | cytosol_14 | - | (HLV39_RS09560 and HLV39_RS04230 and HLV39_RS09985 and HLV39_RS05650 and HLV39_RS11605 and HLV39_RS10110 and HLV39_RS09930 and HLV39_RS10090 and HLV39_RS12785) or HLV39_RS12770 | -
MNXR101254_c14 | MNXM1106164 -> MNXM1865 | cytosol_14 | - | (HLV39_RS10045 and HLV39_RS13245 and HLV39_RS13890 and HLV39_RS01875 and HLV39_RS10235 and HLV39_RS09885 and HLV39_RS00635 and HLV39_RS01255 and HLV39_RS01130 and HLV39_RS09955 and HLV39_RS12775 and HLV39_RS02510) or (HLV39_RS10125 and HLV39_RS09990) | -
MNXR101254_c14_r | MNXM1865 -> MNXM1106164 | cytosol_14 | - | HLV39_RS12035 or HLV39_RS12580 or HLV39_RS04940 | -
MNXR114019_c14 | MNXM1106164 + MNXM726864 -> MNXM1140 + MNXM1108542 | cytosol_14 | - | - | -
MNXR114019_c14_r | MNXM1140 + MNXM1108542 -> MNXM1106164 + MNXM726864 | cytosol_14 | - | - | -
MNXR152975_c14_r | MNXM1140 + MNXM733832 -> MNXM1102072 + MNXM726864 | cytosol_14 | - | HLV39_RS08385 | -
MNXR122271_c14 | MNXM1102072 + MNXM1103553 + MNXM36 -> MNXM1 + MNXM1103313 + MNXM738804 + MNXM1100966 + MNXM8975 | cytosol_14 | - | HLV39_RS06690 | -
MNXR100555_c14 | MNXM8 + 4 MNXM1 + MNXM1104364 -> MNXM10 + MNXM1105939 | cytosol_14 | - | HLV39_RS13305 | -
MNXR149056_c14 | MNXM10 + MNXM1 + MNXM728716 -> MNXM8 + MNXM728621 | cytosol_14 | - | HLV39_RS15615 | -
MNXR147964_c14 | MNXM8 + MNXM1281 -> MNXM10 + MNXM1 + MNXM735455 | cytosol_14 | - | HLV39_RS07440 | -
MNXR135785_c14 | MNXM10 + MNXM1 + MNXM728720 -> MNXM8 + MNXM162484 | cytosol_14 | - | HLV39_RS05730 | -
MNXR135785_c14_r | MNXM8 + MNXM162484 -> MNXM10 + MNXM1 + MNXM728720 | cytosol_14 | - | HLV39_RS04765 | -
MNXR95727_c14 | MNXM10 + MNXM1 + MNXM821 -> MNXM8 + MNXM6396 | cytosol_14 | - | HLV39_RS00220 | -
MNXR95727_c14_r | MNXM8 + MNXM6396 -> MNXM10 + MNXM1 + MNXM821 | cytosol_14 | - | HLV39_RS04345 | -
MNXR134936_c14 | MNXM10 + MNXM1 + MNXM8176 -> MNXM8 + MNXM8175 | cytosol_14 | - | HLV39_RS00220 | -
MNXR100682_c14 | MNXM8 + MNXM732052 -> MNXM10 + MNXM1 + MNXM475 | cytosol_14 | - | HLV39_RS06970 | -
MNXR144969_c14_r | MNXM10 + MNXM1 + MNXM741253 -> MNXM8 + MNXM731218 | cytosol_14 | - | HLV39_RS07320 or HLV39_RS07315 | -
MNXR100735_c14 | MNXM8 + MNXM353 -> MNXM10 + MNXM1 + MNXM361 | cytosol_14 | - | HLV39_RS12035 or HLV39_RS12580 or HLV39_RS04940 | -
MNXR190509_c14_r | MNXM10 + MNXM1 + MNXM1104266 -> MNXM8 + MNXM727276 + MNXM75 | cytosol_14 | - | HLV39_RS10095 and HLV39_RS11610 and HLV39_RS04235 and HLV39_RS09980 | -
MNXR189036_c14 | MNXM727276 + MNXM1103578 -> MNXM1 + MNXM728294 + MNXM1106156 | cytosol_14 | - | HLV39_RS13170 | -
MNXR188621_c14_r | MNXM5 + MNXM1106156 -> MNXM738702 + MNXM1104673 | cytosol_14 | - | HLV39_RS10030 and HLV39_RS10080 and HLV39_RS06360 | -
MNXR188621_c14 | MNXM738702 + MNXM1104673 -> MNXM5 + MNXM1106156 | cytosol_14 | - | HLV39_RS08945 and HLV39_RS08305 and HLV39_RS01810 and HLV39_RS10385 | -
MNXR188296_c14 | MNXM5 + MNXM1202 -> MNXM1 + MNXM738702 + MNXM1105131 | cytosol_14 | - | HLV39_RS08605 | -
MNXR188296_c14_r | MNXM1 + MNXM738702 + MNXM1105131 -> MNXM5 + MNXM1202 | cytosol_14 | - | HLV39_RS05025 | -
MNXR190908_c14 | MNXM1202 -> H2O + MNXM1103447 | cytosol_14 | - | HLV39_RS14370 and HLV39_RS07095 | -
MNXR190730_c14_r | MNXM1103447 + MNXM741173 -> MNXM20 + MNXM728337 | cytosol_14 | - | HLV39_RS06970 | -
MNXR95852_c14 | MNXM1482 + MNXM20 -> MNXM741173 + MNXM1456 | cytosol_14 | - | HLV39_RS09850 | -
MNXR95852_c14_r | MNXM741173 + MNXM1456 -> MNXM1482 + MNXM20 | cytosol_14 | - | HLV39_RS08545 | -
MNXR100642_c14_r | H2O + MNXM1482 -> MNXM9 + MNXM1281 | cytosol_14 | - | HLV39_RS07330 or (HLV39_RS07335 and HLV39_RS10070) | -
MNXR114523_c14_r | MNXM9 + MNXM1100510 -> MNXM1107623 + MNXM101100 | cytosol_14 | - | - | -
MNXR114523_c14 | MNXM1107623 + MNXM101100 -> MNXM9 + MNXM1100510 | cytosol_14 | - | - | -
MNXR122473_c14 | MNXM735438 + MNXM1107623 -> MNXM1 + MNXM258 + MNXM1531 + MNXM1100704 | cytosol_14 | - | HLV39_RS02220 | -
MNXR122473_c14_r | MNXM1 + MNXM258 + MNXM1531 + MNXM1100704 -> MNXM735438 + MNXM1107623 | cytosol_14 | - | - | -
MNXR191197_c14 | MNXM735438 + MNXM732620 -> 2 MNXM1 + 2 MNXM1107908 | cytosol_14 | - | HLV39_RS10990 or HLV39_RS15135 or HLV39_RS12095 or (HLV39_RS09940 and HLV39_RS12090) | -
MNXR135729_c14 | MNXM1 + MNXM732146 + MNXM728703 -> MNXM740696 + MNXM90511 | cytosol_14 | - | HLV39_RS14240 | -
MNXR151314_c14 | MNXM3 + MNXM740696 + MNXM750 -> MNXM1 + MNXM11 + MNXM728294 + MNXM728540 | cytosol_14 | - | HLV39_RS06970 | -
MNXR105362_c14 | MNXM1 + MNXM741173 + MNXM1105116 -> H2O + MNXM13 + MNXM1104882 | cytosol_14 | - | HLV39_RS05370 | -
MNXR146145_c14 | 2 MNXM1 + MNXM734049 -> MNXM13 + MNXM32178 | cytosol_14 | - | HLV39_RS05585 | -
MNXR152960_c14 | MNXM32178 + MNXM738204 -> MNXM1 + MNXM34810 + MNXM7493 | cytosol_14 | - | HLV39_RS12035 or HLV39_RS12580 or HLV39_RS04940 | -
MNXR101425_c14 | H2O + MNXM1 + MNXM3509 -> MNXM729302 + MNXM386 | cytosol_14 | - | HLV39_RS04975 or HLV39_RS07165 | -
MNXR100252_c14 | MNXM729302 + MNXM3 + MNXM88512 -> MNXM1 + MNXM9 + MNXM40333 + MNXM88510 | cytosol_14 | - | HLV39_RS02495 | -
MNXR135830_c14 | 2 MNXM1 + MNXM66 + MNXM728703 -> MNXM740696 + MNXM732146 | cytosol_14 | - | HLV39_RS00190 or (HLV39_RS15515 and HLV39_RS15535) | -
MNXR135846_c14 | H2O + MNXM732146 -> 2 MNXM1 + MNXM66 + MNXM65309 | cytosol_14 | - | HLV39_RS06970 | -
MNXR189560_c14 | H2O + MNXM1 + MNXM1103734 -> MNXM729302 + MNXM1532 | cytosol_14 | - | HLV39_RS00940 | -
MNXR95898_c14_r | MNXM1 + MNXM738702 + MNXM1532 -> MNXM5 + MNXM1178 | cytosol_14 | - | HLV39_RS13240 | -
MNXR96145_c14 | H2O + MNXM1178 -> MNXM9 + MNXM737103 | cytosol_14 | - | HLV39_RS10990 | -
MNXR95898_c14 | MNXM5 + MNXM1178 -> MNXM1 + MNXM738702 + MNXM1532 | cytosol_14 | - | (HLV39_RS07495 and HLV39_RS04755) or (HLV39_RS04710 and HLV39_RS13855 and HLV39_RS06440 and HLV39_RS00855) | -
MNXR190283_c14 | H2O + MNXM1 + MNXM1103718 -> MNXM729302 + MNXM1101474 | cytosol_14 | - | HLV39_RS00555 | -
MNXR188547_c14 | H2O + MNXM1101474 -> 2 MNXM1 + MNXM11 + MNXM1104823 | cytosol_14 | - | HLV39_RS13930 and HLV39_RS01090 and HLV39_RS12500 and HLV39_RS06605 and HLV39_RS00495 | -
MNXR145902_c14_r | MNXM1104823 + MNXM732762 -> MNXM733032 + MNXM732168 | cytosol_14 | - | HLV39_RS14480 | -
MNXR145902_c14 | MNXM733032 + MNXM732168 -> MNXM1104823 + MNXM732762 | cytosol_14 | - | HLV39_RS00105 or (HLV39_RS09915 and HLV39_RS00110 and HLV39_RS10020 and HLV39_RS10345) or HLV39_RS00095 or HLV39_RS00100 or (HLV39_RS00115 and HLV39_RS16045 and HLV39_RS10025) | -
MNXR152763_c14 | MNXM1104529 + MNXM733032 -> MNXM1104823 + MNXM1101902 | cytosol_14 | - | HLV39_RS04975 or HLV39_RS07165 | -
MNXR155694_c14 | H2O + MNXM1 + MNXM360 -> MNXM729302 + MNXM452 | cytosol_14 | - | (HLV39_RS10045 and HLV39_RS13890 and HLV39_RS13245 and HLV39_RS09885 and HLV39_RS10235 and HLV39_RS01875 and HLV39_RS00635 and HLV39_RS01255 and HLV39_RS01130 and HLV39_RS09955 and HLV39_RS12775 and HLV39_RS02510) or (HLV39_RS10125 and HLV39_RS09990) | -
MNXR97822_c14 | H2O + MNXM452 -> 2 MNXM1 + MNXM11 + MNXM234 | cytosol_14 | - | HLV39_RS02210 or HLV39_RS02215 | -
MNXR190018_c14 | MNXM1 + MNXM3 + MNXM729643 -> MNXM332 + MNXM1103715 | cytosol_14 | - | - | -
MNXR190597_c14 | MNXM3 + MNXM1103715 -> MNXM1 + MNXM40333 + MNXM1104880 | cytosol_14 | - | HLV39_RS13785 | -
MNXR96880_c14 | 2 MNXM1 + MNXM735438 + MNXM735625 -> 2 H2O + 2 MNXM13 + MNXM351 | cytosol_14 | - | - | -
MNXR136230_c14 | 2 MNXM1 + MNXM11399 -> MNXM13 + MNXM7308 | cytosol_14 | - | HLV39_RS09740 | -
MNXR102180_c14 | MNXM1 + MNXM1602 -> MNXM13 + MNXM404 | cytosol_14 | - | HLV39_RS12990 | -
MNXR191144_c14_r | MNXM10 + MNXM729302 + MNXM1 + MNXM404 -> MNXM8 + H2O + MNXM1106761 | cytosol_14 | - | HLV39_RS03995 | -
MNXR191144_c14 | MNXM8 + H2O + MNXM1106761 -> MNXM10 + MNXM729302 + MNXM1 + MNXM404 | cytosol_14 | - | HLV39_RS07125 | -
MNXR101040_c14_r | MNXM10 + MNXM1 + MNXM23 -> MNXM8 + MNXM731835 | cytosol_14 | - | HLV39_RS05280 and HLV39_RS12730 | -
MNXR101273_c14 | MNXM232 + MNXM731835 -> MNXM23 + MNXM191 | cytosol_14 | - | HLV39_RS03400 | -
MNXR105217_c14 | MNXM23 + MNXM199 -> MNXM1105732 + MNXM732866 | cytosol_14 | - | HLV39_RS08455 | -
MNXR95698_c14 | MNXM1105732 + MNXM20 -> MNXM23 + MNXM741173 | cytosol_14 | - | HLV39_RS14885 or HLV39_RS14895 | -
MNXR188730_c14 | MNXM23 + MNXM1103718 -> MNXM1 + MNXM73 + MNXM1102191 | cytosol_14 | - | HLV39_RS14360 | -
MNXR146329_c14 | MNXM1102191 + MNXM741334 -> H2O + MNXM411 + MNXM729079 | cytosol_14 | - | HLV39_RS07125 | -
MNXR101939_c14 | MNXM3 + MNXM411 -> MNXM40333 + MNXM360 | cytosol_14 | - | HLV39_RS03995 | -
MNXR101939_c14_r | MNXM40333 + MNXM360 -> MNXM3 + MNXM411 | cytosol_14 | - | HLV39_RS14390 | -
MNXR100348_c14 | MNXM3 + MNXM89612 -> MNXM1 + MNXM40333 + MNXM66 | cytosol_14 | - | HLV39_RS06425 and HLV39_RS12065 | -
MNXR192391_c14 | MNXM1 + MNXM1104283 + MNXM1105937 -> MNXM1105762 + MNXM1104173 | cytosol_14 | - | HLV39_RS05155 or HLV39_RS03090 | -
MNXR192391_c14_r | MNXM1105762 + MNXM1104173 -> MNXM1 + MNXM1104283 + MNXM1105937 | cytosol_14 | - | HLV39_RS01380 | -
MNXR126823_c14 | MNXM1104283 + MNXM66 -> MNXM727276 + MNXM734522 | cytosol_14 | - | HLV39_RS03050 or (HLV39_RS03045 and HLV39_RS03050) or HLV39_RS03045 | -
MNXR191008_c14 | MNXM3 + MNXM108 + MNXM727276 -> MNXM1 + MNXM11 + MNXM728294 + MNXM1106160 | cytosol_14 | - | HLV39_RS08385 | -
MNXR151466_c14 | MNXM1 + MNXM66 + MNXM1106160 -> MNXM727276 + MNXM732966 | cytosol_14 | - | HLV39_RS06970 | -
MNXR190484_c14 | MNXM3 + MNXM727276 + MNXM729595 -> MNXM1 + MNXM11 + MNXM728294 + MNXM1103802 | cytosol_14 | - | HLV39_RS05290 | -
MNXR105160_c14 | MNXM1 + MNXM3 + MNXM234 -> MNXM40333 + MNXM572 | cytosol_14 | - | HLV39_RS08605 | -
MNXR191159_c14_r | MNXM40333 + MNXM1108073 -> MNXM3 + MNXM727604 | cytosol_14 | - | HLV39_RS04865 and HLV39_RS08260 | -
MNXR100450_c14 | MNXM29 + MNXM3 + MNXM735669 -> MNXM1 + MNXM9 + MNXM40333 + MNXM490899 | cytosol_14 | - | HLV39_RS08530 and HLV39_RS01365 | -
MNXR100810_c14 | MNXM606 + MNXM1 + MNXM738702 -> H2O + MNXM5 + MNXM83 | cytosol_14 | - | HLV39_RS12035 or HLV39_RS12580 or HLV39_RS04940 | -
MNXR104378_c14 | MNXM5 + MNXM602 -> MNXM1 + MNXM738702 + MNXM611 | cytosol_14 | - | HLV39_RS12035 or HLV39_RS12580 or HLV39_RS04940 | -
MNXR99561_c14 | 4 MNXM1 + MNXM735438 + 4 MNXM726711 -> 2 H2O + 4 MNXM726712 | cytosol_14 | - | HLV39_RS06980 | -
MNXR106384_c14_r | MNXM10 + 2 MNXM726712 -> MNXM8 + MNXM1 + 2 MNXM726711 | cytosol_14 | - | - | -
MNXR96117_c14 | MNXM1 + MNXM3 + MNXM432 -> MNXM40333 + MNXM735047 | cytosol_14 | - | HLV39_RS12035 or HLV39_RS12580 or HLV39_RS04940 | -
MNXR101882_c14_r | MNXM1 + MNXM40333 + MNXM5 -> MNXM8 + MNXM3 | cytosol_14 | - | HLV39_RS15510 | -
MNXR106405_c14 | MNXM3 + MNXM56896 -> MNXM40333 + MNXM92861 | cytosol_14 | - | HLV39_RS02855 | -
MNXR190870_c14_r | MNXM40333 + MNXM1102191 -> MNXM1 + MNXM3 + MNXM1103302 | cytosol_14 | - | HLV39_RS10950 or HLV39_RS04915 | -
MNXR190816_c14 | H2O + MNXM1103302 -> MNXM1104056 + MNXM761 | cytosol_14 | - | HLV39_RS03150 | -
MNXR152015_c14_r | MNXM1104056 + MNXM186 -> MNXM739946 + MNXM733314 | cytosol_14 | - | HLV39_RS11455 or HLV39_RS11465 | -
MNXR151867_c14 | MNXM733314 -> MNXM739659 | cytosol_14 | - | HLV39_RS13810 | -
MNXR151869_c14 | MNXM3 + MNXM739659 -> MNXM1 + MNXM40333 + MNXM731697 | cytosol_14 | - | HLV39_RS03115 and HLV39_RS13335 | -
MNXR135826_c14 | 2 MNXM1 + MNXM66 + MNXM1469 -> MNXM740696 + MNXM91053 | cytosol_14 | - | HLV39_RS01140 | -
MNXR152861_c14 | H2O + MNXM740696 -> 2 MNXM1 + MNXM373 + MNXM2214 | cytosol_14 | - | HLV39_RS05110 or (HLV39_RS05110 and HLV39_RS10175) | -
MNXR102201_c14 | MNXM1 + MNXM2195 -> MNXM13 + MNXM1886 | cytosol_14 | - | HLV39_RS11975 or HLV39_RS05730 | -
MNXR109272_c14 | MNXM1 + MNXM735438 + MNXM738702 + MNXM1886 -> H2O + MNXM5 + MNXM1635 | cytosol_14 | - | HLV39_RS13820 | -
MNXR152666_c14 | MNXM5 + MNXM733097 -> MNXM738702 + MNXM728603 | cytosol_14 | - | HLV39_RS09785 and HLV39_RS02760 | -
MNXR152666_c14_r | MNXM738702 + MNXM728603 -> MNXM5 + MNXM733097 | cytosol_14 | - | HLV39_RS01030 | -
MNXR152659_c14 | MNXM5 + MNXM733306 -> MNXM738702 + MNXM728599 | cytosol_14 | - | HLV39_RS05730 or HLV39_RS11975 | -
MNXR152659_c14_r | MNXM738702 + MNXM728599 -> MNXM5 + MNXM733306 | cytosol_14 | - | HLV39_RS08605 | -
MNXR107151_c14 | MNXM5 + MNXM732052 -> MNXM1 + MNXM738702 + MNXM475 | cytosol_14 | - | HLV39_RS06970 | -
MNXR151145_c14 | MNXM1 + MNXM726914 -> MNXM13 + MNXM829 | cytosol_14 | - | (HLV39_RS05110 and HLV39_RS10175) or HLV39_RS05110 | -
MNXR102247_c14 | H2O + MNXM829 -> MNXM1 + MNXM716 | cytosol_14 | - | HLV39_RS13785 | -
MNXR153417_c14 | MNXM1 + MNXM23 + MNXM739946 -> MNXM13 + MNXM622 | cytosol_14 | - | HLV39_RS13020 | -
MNXR109875_c14 | MNXM1213 + MNXM622 -> 2 H2O + MNXM1 + MNXM9 + MNXM454 | cytosol_14 | - | HLV39_RS03150 | -
MNXR136229_c14 | 2 MNXM1 + MNXM11359 -> MNXM13 + MNXM7294 | cytosol_14 | - | HLV39_RS03995 | -
MNXR95942_c14 | MNXM1 + MNXM741173 -> MNXM13 + MNXM192 | cytosol_14 | - | HLV39_RS12495 or HLV39_RS12480 | -
MNXR95186_c14 | MNXM20 + MNXM192 -> MNXM741173 + MNXM172 | cytosol_14 | - | HLV39_RS10835 and HLV39_RS10830 | -
MNXR95186_c14_r | MNXM741173 + MNXM172 -> MNXM20 + MNXM192 | cytosol_14 | - | HLV39_RS15415 | -
MNXR190730_c14 | MNXM20 + MNXM728337 -> MNXM1103447 + MNXM741173 | cytosol_14 | - | HLV39_RS10725 | -
MNXR189125_c14_r | MNXM10 + MNXM729302 + MNXM1 + MNXM1103447 -> MNXM8 + H2O + MNXM728337 | cytosol_14 | - | HLV39_RS08605 | -
MNXR189125_c14 | MNXM8 + H2O + MNXM728337 -> MNXM10 + MNXM729302 + MNXM1 + MNXM1103447 | cytosol_14 | - | HLV39_RS00210 or HLV39_RS15675 or HLV39_RS00215 | -
MNXR99876_c14_r | MNXM10 + MNXM1 + MNXM77 -> MNXM8 + MNXM66 | cytosol_14 | - | - | -
MNXR99880_c14 | MNXM232 + MNXM66 -> MNXM191 + MNXM77 | cytosol_14 | - | HLV39_RS00060 | -
MNXR99877_c14_r | MNXM1 + MNXM738702 + MNXM77 -> MNXM5 + MNXM66 | cytosol_14 | - | (HLV39_RS09560 and HLV39_RS09985 and HLV39_RS04230 and HLV39_RS05650 and HLV39_RS10110 and HLV39_RS11605 and HLV39_RS09930 and HLV39_RS10090 and HLV39_RS12785) or (HLV39_RS09985 and HLV39_RS05650 and HLV39_RS10110 and HLV39_RS11605 and HLV39_RS09930 and HLV39_RS10300 and HLV39_RS10090 and HLV39_RS12785) or HLV39_RS12770 | -
MNXR107706_c14 | H2O + MNXM5 + MNXM529 -> MNXM729302 + MNXM1 + MNXM738702 + MNXM1873 | cytosol_14 | - | HLV39_RS03995 | -
MNXR108820_c14 | MNXM1873 -> H2O + MNXM1 + MNXM480 | cytosol_14 | - | HLV39_RS12985 | -
MNXR135982_c14 | 2 MNXM1 + MNXM92580 -> MNXM13 + MNXM146608 | cytosol_14 | - | HLV39_RS12035 or HLV39_RS12580 or HLV39_RS04940 | -
MNXR104907_c14 | MNXM1 + MNXM3 + MNXM662 -> MNXM256 + MNXM40333 | cytosol_14 | - | HLV39_RS12020 | -
MNXR151559_c14_r | MNXM256 + MNXM726902 -> MNXM159 + MNXM1705 | cytosol_14 | - | - | -
MNXR151559_c14 | MNXM159 + MNXM1705 -> MNXM256 + MNXM726902 | cytosol_14 | - | HLV39_RS05725 or HLV39_RS08595 | -
MNXR101474_c14_r | MNXM729302 + MNXM159 + MNXM652 -> H2O + MNXM738804 | cytosol_14 | - | HLV39_RS00935 or HLV39_RS02970 | -
MNXR188373_c14 | H2O + MNXM738804 + MNXM3 -> MNXM1102072 + MNXM1 + MNXM9 + MNXM11 | cytosol_14 | - | - | -
MNXR175676_c14 | MNXM1102072 + MNXM1105983 -> MNXM1 + MNXM1103313 + MNXM738804 + MNXM39 + MNXM1104391 + MNXM726638 | cytosol_14 | - | - | -
MNXR142626_c14_r | MNXM10 + 4 MNXM1 + 2 MNXM39 + MNXM1104391 -> MNXM8 + H2O + MNXM1105983 | cytosol_14 | - | HLV39_RS07890 | -
MNXR142626_c14 | MNXM8 + H2O + MNXM1105983 -> MNXM10 + 4 MNXM1 + 2 MNXM39 + MNXM1104391 | cytosol_14 | - | HLV39_RS04765 | -
MNXR95725_c14_r | MNXM10 + MNXM1 + MNXM75 -> MNXM8 + MNXM1108092 | cytosol_14 | - | HLV39_RS04745 | -
MNXR144972_c14 | MNXM8 + H2O + MNXM741173 -> MNXM10 + MNXM729302 + MNXM1 + MNXM20 | cytosol_14 | - | HLV39_RS04220 | -
MNXR145204_c14_r | MNXM10 + MNXM1 + MNXM305 -> MNXM8 + MNXM1105919 | cytosol_14 | - | HLV39_RS03995 | -
MNXR151623_c14_r | MNXM1 + MNXM727276 + MNXM1105919 -> H2O + MNXM726149 | cytosol_14 | - | - | -
MNXR151623_c14 | H2O + MNXM726149 -> MNXM1 + MNXM727276 + MNXM1105919 | cytosol_14 | - | HLV39_RS11975 or HLV39_RS05730 | -
MNXR135828_c14 | 2 MNXM1 + MNXM66 + MNXM162372 -> MNXM740696 + MNXM91047 | cytosol_14 | - | HLV39_RS06575 and HLV39_RS06570 | -
MNXR151219_c14 | MNXM3 + MNXM740696 + MNXM402 -> MNXM1 + MNXM11 + MNXM728294 + MNXM726235 | cytosol_14 | - | HLV39_RS11975 or HLV39_RS05730 | -
MNXR104239_c14 | 2 H2O + 2 MNXM1 + MNXM1756 -> 2 MNXM729302 + MNXM13 + MNXM1152 | cytosol_14 | - | HLV39_RS08380 | -
MNXR100024_c14 | MNXM729302 + MNXM3 + MNXM741173 -> MNXM1 + MNXM9 + MNXM40333 + MNXM37 | cytosol_14 | - | HLV39_RS06970 | -
MNXR137141_c14 | H2O + MNXM1 + MNXM8868 -> MNXM738804 + MNXM1105732 | cytosol_14 | - | (HLV39_RS10045 and HLV39_RS01875 and HLV39_RS13245 and HLV39_RS13890 and HLV39_RS00635 and HLV39_RS01255 and HLV39_RS12775 and HLV39_RS01130 and HLV39_RS09955 and HLV39_RS10235 and HLV39_RS02510 and HLV39_RS09885) or (HLV39_RS10125 and HLV39_RS09990) | -
MNXR152000_c14 | MNXM3 + MNXM1107410 + MNXM1105732 -> MNXM1 + MNXM9 + MNXM40333 + MNXM732162 | cytosol_14 | - | HLV39_RS08600 or HLV39_RS02495 | -
MNXR104719_c14 | MNXM1 + MNXM737997 -> MNXM13 + MNXM732052 | cytosol_14 | - | (HLV39_RS10045 and HLV39_RS01875 and HLV39_RS13245 and HLV39_RS13890 and HLV39_RS00635 and HLV39_RS01255 and HLV39_RS12775 and HLV39_RS01130 and HLV39_RS09955 and HLV39_RS10235 and HLV39_RS02510 and HLV39_RS09885) or HLV39_RS07260 or (HLV39_RS10125 and HLV39_RS09990) | -
MNXR100325_c14 | MNXM8 + MNXM732052 -> MNXM10 + MNXM1 + MNXM392 | cytosol_14 | - | HLV39_RS12995 | -
MNXR95709_c14_r | MNXM10 + MNXM1 + MNXM435 -> MNXM8 + MNXM89612 | cytosol_14 | - | HLV39_RS13060 | -
MNXR105183_c14 | MNXM8 + H2O + MNXM199 -> MNXM10 + MNXM729302 + MNXM1 + MNXM732866 | cytosol_14 | - | HLV39_RS00040 | -
MNXR152122_c14_r | 2 MNXM10 + 3 MNXM1 + MNXM1104890 -> 2 MNXM8 + H2O + MNXM1104702 | cytosol_14 | - | HLV39_RS06970 | -
MNXR144726_c14 | 24 MNXM1104702 + MNXM5793 -> 24 MNXM1102128 + MNXM8764 | cytosol_14 | - | HLV39_RS13915 and HLV39_RS13200 | -
MNXR144723_c14_r | 24 MNXM1102128 + MNXM8776 -> 24 MNXM1104702 + MNXM5797 | cytosol_14 | - | HLV39_RS16100 | -
MNXR144720_c14 | 24 MNXM1104702 + MNXM5933 -> 24 MNXM1102128 + MNXM9121 | cytosol_14 | - | HLV39_RS06970 | -
MNXR144726_c14_r | 24 MNXM1102128 + MNXM8764 -> 24 MNXM1104702 + MNXM5793 | cytosol_14 | - | HLV39_RS04345 | -
MNXR136311_c14 | 24 MNXM1104529 + MNXM5793 -> 24 MNXM1102128 + MNXM8765 | cytosol_14 | - | HLV39_RS13810 or HLV39_RS08600 | -
MNXR136305_c14_r | 24 MNXM1102128 + MNXM9122 -> 24 MNXM1104529 + MNXM5933 | cytosol_14 | - | HLV39_RS13795 | -
MNXR136309_c14 | 24 MNXM1104529 + MNXM5794 -> 24 MNXM1102128 + MNXM8772 | cytosol_14 | - | HLV39_RS11785 or HLV39_RS11790 or HLV39_RS09510 or HLV39_RS11795 or HLV39_RS09505 or HLV39_RS09500 or HLV39_RS09500 or HLV39_RS11780 | -
MNXR136311_c14_r | 24 MNXM1102128 + MNXM8765 -> 24 MNXM1104529 + MNXM5793 | cytosol_14 | - | HLV39_RS15205 | -
MNXR146661_c14 | MNXM1104529 + MNXM732171 -> MNXM1102128 + MNXM728115 | cytosol_14 | - | HLV39_RS05125 | -
MNXR188974_c14_r | MNXM40333 + MNXM1102128 -> MNXM1 + MNXM3 + MNXM1104823 | cytosol_14 | - | HLV39_RS14405 | -
MNXR135827_c14 | 2 MNXM1 + MNXM66 + MNXM728537 -> MNXM740696 + MNXM732966 | cytosol_14 | - | HLV39_RS15205 | -
MNXR145465_c14 | H2O + MNXM732966 -> 2 MNXM1 + MNXM108 + MNXM66 | cytosol_14 | - | HLV39_RS14385 | -
MNXR135707_c14 | MNXM3 + MNXM108 + MNXM146342 -> MNXM1 + MNXM11 + MNXM728294 + MNXM734043 | cytosol_14 | - | HLV39_RS14490 or HLV39_RS14490 | -
MNXR135984_c14 | 2 MNXM1 + MNXM92578 -> MNXM13 + MNXM162770 | cytosol_14 | - | HLV39_RS11975 or HLV39_RS05730 | -
MNXR105140_c14 | 4 MNXM1 + MNXM414 -> 4 MNXM13 + MNXM735625 | cytosol_14 | - | HLV39_RS10760 | -
MNXR190462_c14 | 5 MNXM1 + MNXM1104266 + MNXM1104774 -> MNXM727276 + MNXM1105939 | cytosol_14 | - | HLV39_RS07245 | -
MNXR100555_c14_r | MNXM10 + MNXM1105939 -> MNXM8 + 4 MNXM1 + MNXM1104364 | cytosol_14 | - | HLV39_RS08600 | -
MNXR152451_c14_r | MNXM1 + MNXM1104364 -> H2O + MNXM1108440 | cytosol_14 | - | HLV39_RS11630 or HLV39_RS11630 | -
MNXR152451_c14 | H2O + MNXM1108440 -> MNXM1 + MNXM1104364 | cytosol_14 | - | HLV39_RS06600 or HLV39_RS06585 | -
MNXR192393_c14 | MNXM1 + MNXM1105937 + MNXM1106160 -> MNXM1105762 + MNXM1104633 | cytosol_14 | - | HLV39_RS07895 | -
MNXR192055_c14_r | H2O + MNXM1104633 -> MNXM1106166 | cytosol_14 | - | HLV39_RS06145 | -
MNXR192055_c14 | MNXM1106166 -> H2O + MNXM1104633 | cytosol_14 | - | HLV39_RS15825 | -
MNXR192393_c14_r | MNXM1105762 + MNXM1104633 -> MNXM1 + MNXM1105937 + MNXM1106160 | cytosol_14 | - | HLV39_RS15715 | -
MNXR192173_c14 | MNXM1 + MNXM1105937 + MNXM1103616 -> MNXM1105762 + MNXM1104717 | cytosol_14 | - | HLV39_RS09740 | -
MNXR153431_c14_r | H2O + MNXM1104717 -> MNXM1104721 | cytosol_14 | - | HLV39_RS05730 | -
MNXR153431_c14 | MNXM1104721 -> H2O + MNXM1104717 | cytosol_14 | - | HLV39_RS08610 | -
MNXR192173_c14_r | MNXM1105762 + MNXM1104717 -> MNXM1 + MNXM1105937 + MNXM1103616 | cytosol_14 | - | HLV39_RS06970 | -
MNXR190498_c14 | MNXM1104266 + MNXM1103616 -> MNXM727276 + MNXM1093448 | cytosol_14 | - | HLV39_RS07200 or HLV39_RS07485 | -
MNXR190498_c14_r | MNXM727276 + MNXM1093448 -> MNXM1104266 + MNXM1103616 | cytosol_14 | - | HLV39_RS06970 | -
MNXR188277_c14 | H2O + MNXM1104266 + MNXM732866 -> MNXM1 + MNXM727276 + MNXM730929 | cytosol_14 | - | HLV39_RS07125 | -
MNXR136228_c14 | 2 MNXM1 + MNXM11393 -> MNXM13 + MNXM7305 | cytosol_14 | - | HLV39_RS08130 | -
MNXR146649_c14 | MNXM1 + MNXM1104529 + MNXM728567 -> MNXM740696 + MNXM1107761 | cytosol_14 | - | HLV39_RS03995 | -
MNXR192046_c14 | H2O + MNXM1107761 -> MNXM26 + MNXM1107764 | cytosol_14 | - | HLV39_RS05730 | -
MNXR146624_c14 | MNXM728567 + MNXM1107764 -> MNXM740696 + MNXM722355 | cytosol_14 | - | HLV39_RS14485 | -
MNXR146734_c14 | H2O + MNXM722355 -> 2 MNXM1 + MNXM1104823 + MNXM731934 | cytosol_14 | - | HLV39_RS09740 | -
MNXR95854_c14 | MNXM1 + MNXM1105732 + MNXM727687 -> MNXM13 + MNXM727276 + MNXM726864 | cytosol_14 | - | HLV39_RS14415 | -
MNXR190517_c14 | MNXM3 + MNXM727276 + MNXM1094052 -> MNXM9 + MNXM40333 + MNXM1106156 | cytosol_14 | - | HLV39_RS08590 | -
MNXR97053_c14_r | MNXM40333 + MNXM411 -> MNXM1 + MNXM3 + MNXM266 | cytosol_14 | - | HLV39_RS15080 | -
MNXR95530_c14 | MNXM1 + MNXM738702 + MNXM1384 -> MNXM9 + MNXM5 + MNXM1062 | cytosol_14 | - | HLV39_RS12035 or HLV39_RS12580 or HLV39_RS04940 | -
MNXR152656_c14 | MNXM5 + MNXM728731 -> MNXM1 + MNXM738702 + MNXM728595 | cytosol_14 | - | HLV39_RS13810 | -
MNXR103098_c14 | MNXM1 + MNXM730898 -> MNXM13 + MNXM373 | cytosol_14 | - | HLV39_RS03995 | -
MNXR190696_c14 | MNXM3 + MNXM373 -> MNXM11 + MNXM1104543 | cytosol_14 | - | HLV39_RS04020 | -
MNXR190944_c14 | MNXM3 + MNXM1104543 -> MNXM1 + MNXM40333 + MNXM727276 | cytosol_14 | - | HLV39_RS11975 or HLV39_RS05730 | -
MNXR97804_c14 | MNXM1 + MNXM3 + MNXM257 -> MNXM40333 + MNXM152 | cytosol_14 | - | HLV39_RS13110 | -
MNXR97804_c14_r | MNXM40333 + MNXM152 -> MNXM1 + MNXM3 + MNXM257 | cytosol_14 | - | HLV39_RS05730 or HLV39_RS05730 | -
MNXR151655_c14 | 2 MNXM1 + MNXM732620 + 2 MNXM731962 -> 2 H2O + 2 MNXM731953 | cytosol_14 | - | HLV39_RS15010 | -
MNXR141845_c14 | H2O + MNXM1107903 + MNXM731953 -> 2 MNXM1 + MNXM107 + MNXM731962 | cytosol_14 | - | HLV39_RS11875 or HLV39_RS09330 or HLV39_RS09330 | -
MNXR135075_c14_r | 2 MNXM1 + MNXM107 + MNXM734754 -> H2O + MNXM1107903 + MNXM731170 | cytosol_14 | - | HLV39_RS15225 and HLV39_RS08340 | -
MNXR135075_c14 | H2O + MNXM1107903 + MNXM731170 -> 2 MNXM1 + MNXM107 + MNXM734754 | cytosol_14 | - | HLV39_RS06970 | -
MNXR141845_c14_r | 2 MNXM1 + MNXM107 + MNXM731962 -> H2O + MNXM1107903 + MNXM731953 | cytosol_14 | - | HLV39_RS09740 | -
MNXR151655_c14_r | 2 H2O + 2 MNXM731953 -> 2 MNXM1 + MNXM732620 + 2 MNXM731962 | cytosol_14 | - | HLV39_RS04325 | -
MNXR150752_c14 | MNXM1 + MNXM738702 + MNXM725936 -> MNXM5 + MNXM741742 | cytosol_14 | - | HLV39_RS09120 | -
MNXR152676_c14 | MNXM5 + MNXM733050 -> MNXM738702 + MNXM728607 | cytosol_14 | - | HLV39_RS04345 | -
MNXR176056_c14 | MNXM1 + MNXM738702 + MNXM727019 -> MNXM5 + MNXM727159 | cytosol_14 | - | - | -
MNXR102302_c14 | MNXM114 + MNXM5 -> 2 MNXM1 + MNXM738702 + MNXM1105060 | cytosol_14 | - | HLV39_RS00420 | -
MNXR102302_c14_r | 2 MNXM1 + MNXM738702 + MNXM1105060 -> MNXM114 + MNXM5 | cytosol_14 | - | (HLV39_RS10445 and HLV39_RS12850 and HLV39_RS06610) or HLV39_RS10585 | -
MNXR102303_c14 | MNXM8 + MNXM114 -> MNXM10 + 2 MNXM1 + MNXM1105060 | cytosol_14 | - | HLV39_RS16100 and HLV39_RS14920 | -
MNXR146812_c14_r | MNXM10 + MNXM1 + MNXM741595 -> MNXM8 + MNXM726277 | cytosol_14 | - | (HLV39_RS10045 and HLV39_RS13890 and HLV39_RS13245 and HLV39_RS10235 and HLV39_RS09885 and HLV39_RS01875 and HLV39_RS00635 and HLV39_RS01255 and HLV39_RS01130 and HLV39_RS09955 and HLV39_RS12775 and HLV39_RS02510) or (HLV39_RS10125 and HLV39_RS09990) | -
MNXR110840_c14 | MNXM5 + MNXM726277 -> MNXM1 + MNXM738702 + MNXM741595 | cytosol_14 | - | HLV39_RS00035 | -
MNXR114610_c14 | 2 MNXM1 + MNXM1101289 + MNXM2758 -> MNXM13 + MNXM11 + MNXM662 | cytosol_14 | - | HLV39_RS03115 and HLV39_RS13335 | -
MNXR113383_c14 | H2O + MNXM1 + MNXM4998 -> MNXM729302 + MNXM1104899 | cytosol_14 | - | HLV39_RS13210 | -
MNXR113383_c14_r | MNXM729302 + MNXM1104899 -> H2O + MNXM1 + MNXM4998 | cytosol_14 | - | - | -
MNXR190076_c14 | MNXM1 + MNXM3054 + MNXM726092 -> H2O + MNXM728294 + MNXM1104368 | cytosol_14 | - | - | -
MNXR95886_c14_r | MNXM1 + MNXM728294 -> H2O + MNXM243 | cytosol_14 | - | HLV39_RS06970 | -
MNXR95886_c14 | H2O + MNXM243 -> MNXM1 + MNXM728294 | cytosol_14 | - | HLV39_RS07570 | -
MNXR178013_c14 | 2 H2O + MNXM1 + MNXM2758 + MNXM727945 -> MNXM622 + MNXM1984 + MNXM730271 | cytosol_14 | - | - | -
MNXR153413_c14_r | MNXM1 + MNXM738702 + MNXM622 -> MNXM5 + MNXM730435 | cytosol_14 | - | HLV39_RS12035 or HLV39_RS12580 or HLV39_RS04940 | -
MNXR100086_c14 | H2O + MNXM5 + MNXM741173 -> MNXM729302 + MNXM1 + MNXM738702 + MNXM20 | cytosol_14 | - | HLV39_RS00210 and HLV39_RS00215 | -
MNXR112805_c14 | H2O + MNXM1 + MNXM1099 -> MNXM729302 + MNXM1178 | cytosol_14 | - | - | -
MNXR145054_c14 | MNXM729302 + MNXM3 + MNXM728115 -> MNXM1 + MNXM9 + MNXM40333 + MNXM733858 | cytosol_14 | - | HLV39_RS04235 and HLV39_RS09835 and HLV39_RS12110 and HLV39_RS09980 and HLV39_RS03725 and HLV39_RS11610 and HLV39_RS10195 and HLV39_RS10095 and HLV39_RS13965 | -
MNXR150756_c14 | MNXM1 + MNXM738702 + MNXM725938 -> MNXM5 + MNXM725916 | cytosol_14 | - | - | -
MNXR152672_c14 | MNXM5 + MNXM728726 -> MNXM738702 + MNXM727386 | cytosol_14 | - | HLV39_RS10770 | -
MNXR152672_c14_r | MNXM738702 + MNXM727386 -> MNXM5 + MNXM728726 | cytosol_14 | - | HLV39_RS04780 | -
MNXR152663_c14 | MNXM5 + MNXM728567 -> MNXM738702 + MNXM728615 | cytosol_14 | - | HLV39_RS10620 | -
MNXR152663_c14_r | MNXM738702 + MNXM728615 -> MNXM5 + MNXM728567 | cytosol_14 | - | HLV39_RS11975 or HLV39_RS05730 | -
MNXR100734_c14 | MNXM5 + MNXM353 -> MNXM1 + MNXM738702 + MNXM361 | cytosol_14 | - | HLV39_RS08040 | -
MNXR114031_c14 | 2 MNXM1 + MNXM1101289 + MNXM4961 -> MNXM13 + MNXM11 + MNXM662 | cytosol_14 | - | - | -
MNXR113074_c14 | H2O + MNXM1 + MNXM1101977 -> MNXM729302 + MNXM2620 | cytosol_14 | - | - | -
MNXR152986_c14 | MNXM729302 + MNXM337 -> H2O + MNXM1 + MNXM23 + MNXM188 | cytosol_14 | - | HLV39_RS05035 | -
MNXR106384_c14 | MNXM8 + MNXM1 + 2 MNXM726711 -> MNXM10 + 2 MNXM726712 | cytosol_14 | - | HLV39_RS06670 or (HLV39_RS10475 and HLV39_RS10270) | -
MNXR109761_c14_r | MNXM10 + MNXM1 + MNXM1979 -> MNXM8 + MNXM759 | cytosol_14 | - | HLV39_RS06690 | -
MNXR102169_c14 | MNXM20 + MNXM759 -> MNXM741173 + MNXM1514 | cytosol_14 | - | HLV39_RS07240 | -
MNXR102495_c14_r | MNXM10 + MNXM1 + MNXM1514 -> MNXM8 + MNXM1407 | cytosol_14 | - | (HLV39_RS10045 and HLV39_RS13890 and HLV39_RS13245 and HLV39_RS09885 and HLV39_RS10235 and HLV39_RS01875 and HLV39_RS00635 and HLV39_RS01255 and HLV39_RS01130 and HLV39_RS09955 and HLV39_RS12775 and HLV39_RS02510) or (HLV39_RS10125 and HLV39_RS09990) | -
MNXR102495_c14 | MNXM8 + MNXM1407 -> MNXM10 + MNXM1 + MNXM1514 | cytosol_14 | - | (HLV39_RS10055 and HLV39_RS10060 and HLV39_RS09880 and HLV39_RS06845 and HLV39_RS10190 and HLV39_RS04510 and HLV39_RS09830 and HLV39_RS12825 and HLV39_RS10170 and HLV39_RS02910) or (HLV39_RS09890 and HLV39_RS11160) | -
MNXR147964_c14_r | MNXM10 + MNXM1 + MNXM735455 -> MNXM8 + MNXM1281 | cytosol_14 | - | HLV39_RS12035 or HLV39_RS12580 or HLV39_RS04940 | -
MNXR95752_c14 | MNXM8 + H2O + MNXM2212 -> MNXM10 + 2 MNXM1 + MNXM29 | cytosol_14 | - | HLV39_RS14360 | -
MNXR100682_c14_r | MNXM10 + MNXM1 + MNXM475 -> MNXM8 + MNXM732052 | cytosol_14 | - | HLV39_RS03995 | -
MNXR100304_c14 | MNXM8 + H2O + MNXM69 -> MNXM10 + 2 MNXM1 + MNXM291 | cytosol_14 | - | HLV39_RS05725 or HLV39_RS08595 | -
MNXR100735_c14_r | MNXM10 + MNXM1 + MNXM361 -> MNXM8 + MNXM353 | cytosol_14 | - | HLV39_RS06785 | -
MNXR145261_c14 | MNXM1104266 + MNXM353 -> MNXM727276 + MNXM739517 | cytosol_14 | - | HLV39_RS02345 and HLV39_RS14400 | -
MNXR134815_c14 | MNXM3 + MNXM727276 + MNXM3990 -> MNXM11 + MNXM728294 + MNXM5743 | cytosol_14 | - | HLV39_RS04960 or HLV39_RS10730 | -
MNXR136204_c14 | MNXM66 + MNXM5743 -> MNXM727276 + MNXM9623 | cytosol_14 | - | HLV39_RS06970 | -